Pathway: Oxidative phosphorylation - Winogradskyella sp. J14-2
KEGG pathway wij00190
Organism: Winogradskyella sp. J14-2 (Prokaryotes > Bacteria > Bacteroidota > Winogradskyella)
The steps and any description are KEGG's general ones. This genome's genes are matched to them by orthology.
Class: Metabolism > Energy metabolism

## Reactions
* Succinate + Quinone => Fumarate + Hydroquinone. Quinone + Succinate <=> Hydroquinone + Fumarate (R02164, EC 1.3.5.1). Catalysed by succinate dehydrogenase flavoprotein subunit: sdhA (BWZ20_08375); succinate dehydrogenase iron-sulfur subunit: BWZ20_08370; succinate dehydrogenase cytochrome b subunit: BWZ20_08380.

## Other genes on the map
* BWZ20_13655: FAD-dependent oxidoreductase [K03885; EC 1.6.5.9]
* BWZ20_10610: protoheme IX farnesyltransferase [K02257; EC 2.5.1.141]
* BWZ20_10615: cytochrome oxidase subunit III [K02276; EC 7.1.1.9]
* BWZ20_10620: cytochrome oxidase subunit III [K02276; EC 7.1.1.9]
* BWZ20_10555: cytochrome c oxidase subunit I [K02274; EC 7.1.1.9]
* BWZ20_10550: cytochrome C oxidase subunit II [K02275; EC 7.1.1.9]
* BWZ20_13100: heme A synthase [K02259; EC 1.17.99.9]
* BWZ20_13860: cytochrome C oxidase Cbb3 [K15862; EC 7.1.1.9]
* BWZ20_13855: cytochrome C oxidase subunit IV [K00407]
* BWZ20_13850: cytochrome C oxidase subunit III [K00406]
* BWZ20_09475: F0F1 ATP synthase subunit alpha [K02111; EC 7.1.2.2, 7.2.2.1]
* BWZ20_10140: F0F1 ATP synthase subunit beta [K02112; EC 7.1.2.2, 7.2.2.1]
* BWZ20_09480: ATP synthase F1 subunit gamma [K02115]
* BWZ20_09470: ATP synthase F1 subunit delta [K02113]
* BWZ20_10135: hypothetical protein [K02114]
* BWZ20_09455: ATP synthase F0 subunit A [K02108]
* BWZ20_09465: ATP synthase F0 subunit B [K02109]
* BWZ20_09460: ATP synthase F0 subunit C [K02110]
* BWZ20_11170: inorganic pyrophosphatase [K01507; EC 3.6.1.1]
* BWZ20_01320: polyphosphate kinase 1 [K00937; EC 2.7.4.1]

## Modules complete in this genome
* Cytochrome c oxidase, cbb3-type (M00156)
* Cytochrome c oxidase, prokaryotes (M00155)
* F-type ATPase, prokaryotes and chloroplasts (M00157)
